Inositol phosphate metabolism in Pseudomonas stutzeri (strain A1501)
Subsystem of Path2Models BMID000000141999, a genome-scale metabolic model of Pseudomonas stutzeri (strain A1501). It holds 8 reactions and 11 genes.
The model assigns no subsystems; reactions are grouped by the KEGG pathway of their KEGG reaction, so a group may be only a fragment of its pathway. Arrows are two-way because the pipeline did not curate directions.

reaction | equation | compartment | EC | gene rule | PMID
D-glyceraldehyde-3-phosphate aldose-ketose-isomerase | glycerone phosphate <=> D-glyceraldehyde 3-phosphate | intracellular | 5.3.1.1 | PST_3316 or MetaCyc_GJER_3311_MONOMER | -
myo-Inositol-hexakisphosphate 3-phosphohydrolase | H2O + 1D-myo-inositol hexakisphosphate <=> 1D-myo-inositol 1,2,4,5,6-pentakisphosphate(10-) + phosphate | intracellular | 3.1.3.62, 3.1.3.8 | PST_1945 | -
1D-myo-Inositol 4-phosphate phosphohydrolase | H2O + 1D-myo-inositol 4-phosphate(2-) <=> myo-inositol + phosphate | intracellular | 3.1.3.25 | PST_1593 or PST_3046 | -
1D-myo-Inositol 3-phosphate phosphohydrolase | H2O + 1D-myo-inositol 3-phosphate(2-) <=> myo-inositol + phosphate | intracellular | 3.1.3.25 | PST_1593 or PST_3046 or MetaCyc_GJER_1592_MONOMER or MetaCyc_GJER_3041_MONOMER | -
1D-myo-Inositol 1-phosphate phosphohydrolase | H2O + 1D-myo-inositol 1-phosphate(2-) <=> myo-inositol + phosphate | intracellular | 3.1.3.25 | PST_1593 or PST_3046 | -
1D-myo-inositol-3-phosphate lyase (isomerizing) | beta-D-glucose 6-phosphate(2-) <=> 1D-myo-inositol 3-phosphate(2-) | intracellular | 5.5.1.4 | - | -
3-Oxopropanoate:NAD+ oxidoreductase (decarboxylating, CoA-acetylating) | CoA + 3-oxopropanoate + NAD(+) <=> NADH(2-) + CO(2) + acetyl-CoA(4-) | intracellular | 1.2.1.-, 1.2.1.18, 1.2.1.27 | PST_0494 or PST_1926 or MetaCyc_GJER_494_MONOMER or MetaCyc_GJER_1925_MONOMER | -
3-Oxopropanoate:NADP+ oxidoreductase (decarboxylating, CoA-acetylating) | CO(2) + acetyl-CoA(4-) + NADPH <=> CoA + 3-oxopropanoate + NADP(+) | intracellular | 1.2.1.-, 1.2.1.18 | PST_0494 or PST_1926 | -